AGORA2 Bacteroides nov ERR2221405: Nucleotide salvage pathway
Organism: Bacteroides nov ERR2221405
4 reactions and 3 genes.

1. Adenine Phosphoribosyltransferase (ADPT), EC 2.4.2.7, 2.4.2.8
   Adenine + 5-Phospho-alpha-D-ribose 1-diphosphate -> AMP + Diphosphate  (cytosol)
   Genes: ERR2221405.contigs.RAST.CDS.745

2. Guanine Phosphoribosyltransferase (GUAPRT), EC 2.4.2.22, 2.4.2.7, 2.4.2.8
   Guanine + 5-Phospho-alpha-D-ribose 1-diphosphate -> GMP + Diphosphate  (cytosol)
   Genes: ERR2221405.contigs.RAST.CDS.4113

3. Hypoxanthine Phosphoribosyltransferase (Hypoxanthine) (HXPRT), EC 2.4.2.8
   Hypoxanthine + 5-Phospho-alpha-D-ribose 1-diphosphate -> IMP + Diphosphate  (cytosol)
   Genes: ERR2221405.contigs.RAST.CDS.4113

4. uracil phosphoribosyltransferase (UPPRT), EC 2.4.2.9
   5-Phospho-alpha-D-ribose 1-diphosphate + uracil -> Diphosphate + UMP  (cytosol)
   Genes: unknown gene and ERR2221405.contigs.RAST.CDS.1974